Thiamine metabolism in Streptococcus pneumoniae GA06083
Subsystem of AGORA2 Streptococcus pneumoniae GA06083, a genome-scale metabolic model of Streptococcus pneumoniae GA06083, version 2.01. It holds 9 reactions and 12 genes.

- Adenylyl-[ThiS protein] + S-sulfanylcysteine-[IscS protein] + NADPH ⇌ AMP + HS-[IscS protein] + NADP+ + Thiocarboxy-[ThiS protein] in the cytosol. tRNA uracil 4-sulfurtransferase, encoded by 760750.3.823_15.peg.
- ATP + L-cysteine + 1-deoxy-D-xylulose 5-phosphate + L-tyrosine → 4-Hydroxy-benzyl alcohol + 4-Methyl-5-(2-phosphoethyl)-thiazole + L-alanine + AMP + CO2 + H2O + H+ + Diphosphate in the cytosol. thiazole phosphate synthesis, encoded by unknown genes and CN69_RS08145 and unknown genes. MetaNetX MNXR69971.
- 2-Methyl-4-amino-5-hydroxymethylpyrimidine diphosphate + 4-Methyl-5-(2-phosphoethyl)-thiazole + H+ → Diphosphate + Thiamin monophosphate in the cytosol. thiamine-phosphate diphosphorylase (EC 2.5.1.3), encoded by CN69_RS06375 or CN69_RS06410. MetaNetX MNXR55960.
- 2-Methyl-4-amino-5-hydroxymethylpyrimidine diphosphate + 4-Methyl-5-[2-(phosphonooxy)ethyl]-1,3-thiazole-2-carboxylate + 2 H+ ⇌ CO2 + Diphosphate + Thiamin monophosphate in the cytosol. Thiamine-phosphate diphosphorylase, encoded by 760750.3.661_5.peg or 760750.3.668_5.peg.
- ATP + Thiamin → AMP + H+ + Thiamine diphosphate in the cytosol. Thiamin Pyrophosphokinase (Ec 2.7.6.2), encoded by CN69_RS12230. KEGG R00619; MetaNetX MNXR104886.
- H2O + Thiamin → 4-Amino-5-hydroxymethyl-2-methylpyrimidine + 4-Methyl-5-(2-hydroxyethyl)-thiazole + H+ in the cytosol. thiaminase (EC 3.5.99.2), encoded by CN69_RS06395. MetaNetX MNXR5106.
- 4-Amino-5-hydroxymethyl-2-methylpyrimidine + ATP → 4-Amino-2-methyl-5-phosphomethylpyrimidine + ADP + H+ in the cytosol. hydroxymethylpyrimidine kinase (ATP) (EC 2.7.1.49), encoded by CN69_RS06415. MetaNetX MNXR2985.
- 4-Amino-2-methyl-5-phosphomethylpyrimidine + ATP → 2-Methyl-4-amino-5-hydroxymethylpyrimidine diphosphate + ADP in the cytosol. phosphomethylpyrimidine kinase (EC 2.7.4.7), encoded by 760750.3.669_18.peg. MetaNetX MNXR69768.
- 4-Methyl-5-(2-hydroxyethyl)-thiazole + ATP → 4-Methyl-5-(2-phosphoethyl)-thiazole + ADP + H+ in the cytosol. hydroxyethylthiazole kinase (EC 2.7.1.50), encoded by CN69_RS06405 or CN69_RS06370. MetaNetX MNXR2946.